Pathway: Sulfur cycle - Veillonella dispar
KEGG pathway vdn01320
Organism: Veillonella dispar (Prokaryotes > Bacteria > other Bacillota > Veillonella)
The steps and any description are KEGG's general ones. This genome's genes are matched to them by orthology.
Class: Pathway map

Sulfur is one of the six most common chemical elements CHNOPS that constitute living organisms. This map shows a biogeochemical cycle of sulfur compounds and how different microorganisms are responsible for chemical transformations under different environments including atmospheric, hydrospheric and lithospheric environments. Details of chemical reactions and responsible enzymes are shown in map00920 for Sulfur metabolism. Here chemical transformations are represented by KEGG modules, including sulfur reduction from elemental sulfur to hydrogen sulfide by sulfur-reducing bacteria and archaea, sulfide oxidation from hydrogen sulfide to elemental sulfur by sulfur-oxidizing phototrophs, sulfur oxidataion from thiosulfate to sulfate by sulfur-oxidizing chemotrophs, dissimilatory sulfate reduction by sulfate-reducing bacteria and archaea, and assimilatory sulfate reduction by both prokaryotes and eukaryotes excluding animals.

Reactions
Hydrogen sulfide => L-Cysteine. O-Acetyl-L-serine + Hydrogen sulfide <=> L-Cysteine + Acetate (R00897, EC 2.5.1.47). Catalysed by cysteine synthase: cysK_1 (NCTC11831_00137), cysK_2 (NCTC11831_01718).

Other genes on the map
sir_1 (NCTC11831_01815): Sulfite reductase [ferredoxin] [K00392; EC 1.8.7.1]

Modules complete in this genome
Cysteine biosynthesis, serine => cysteine (M00021)
